One subsystem of Path2Models BMID000000141712, a genome-scale metabolic model of Enterococcus faecium (strain Aus0004): 1 reaction and 1 gene.
The model assigns no subsystems; reactions are grouped by the KEGG pathway of their KEGG reaction, so a group may be only a fragment of its pathway. Arrows are two-way because the pipeline did not curate directions.

- Dimethylallyl diphosphate + polynucleotide ⇌ diphosphate(3-) + tRNA containing 6-isopentenyladenosine in the intracellular. delta2-isopentenyl-diphosphate:tRNA isopentenyltransferase (EC 2.5.1.75, 2.5.1.8), encoded by EFAU004_02189.

Subsystem: Zeatin biosynthesis